Purine synthesis in Bacillus thermoamylovorans
Subsystem of AGORA 1.03 Bacillus thermoamylovorans, a genome-scale metabolic model of Bacillus thermoamylovorans. It holds 11 reactions and 13 genes.

reaction | equation | compartment | EC | gene rule | PMID
ADSL1r: adenylsuccinate lyase | N6-(1,2-Dicarboxyethyl)-AMP ⇌ AMP + Fumarate | cytosol | 4.3.2.2 | g.239847.CDS.434 or g.239847.CDS.434 | -
ADSL2r: adenylosuccinate lyase | (S)-2-[5-Amino-1-(5-phospho-D-ribosyl)imidazole-4-carboxamido]succinate ⇌ 5-Amino-1-(5-Phospho-D-ribosyl)imidazole-4-carboxamide + Fumarate | cytosol | 4.3.2.2 | g.239847.CDS.434 or g.239847.CDS.434 | -
AICART: Phosphoribosylaminoimidazolecarboxamide Formyltransferase | 10-Formyltetrahydrofolate + 5-Amino-1-(5-Phospho-D-ribosyl)imidazole-4-carboxamide ⇌ 5-Formamido-1-(5-phospho-D-ribosyl)imidazole-4-carboxamide + 5,6,7,8-Tetrahydrofolate | cytosol | 2.1.2.3 | g.239847.CDS.928 and g.239847.CDS.928 | -
IMPC: IMP Cyclohydrolase | Water + IMP ⇌ 5-Formamido-1-(5-phospho-D-ribosyl)imidazole-4-carboxamide | cytosol | 2.1.2.3, 3.5.4.10 | g.239847.CDS.928 and g.239847.CDS.928 | -
GLUPRT: Glutamine Phosphoribosyldiphosphate Amidotransferase | L-glutamine + Water + 5-Phospho-alpha-D-ribose 1-diphosphate → L-glutamate(1-) + Diphosphate + 5-Phospho-beta-D-ribosylamine | cytosol | 2.4.2.14 | g.239847.CDS.251 or g.239847.CDS.508 | -
PRAGS: phosphoribosylglycinamide synthetase | ATP + Glycine + 5-Phospho-beta-D-ribosylamine → ADP + N1-(5-Phospho-D-ribosyl)glycinamide + proton + hydrogenphosphate | cytosol | - | g.239847.CDS.901 | -
GARFTi: phosphoribosylglycinamide formyltransferase, irreversible | 10-Formyltetrahydrofolate + N1-(5-Phospho-D-ribosyl)glycinamide → N2-Formyl-N1-(5-phospho-D-ribosyl)glycinamide + proton + 5,6,7,8-Tetrahydrofolate | cytosol | - | g.239847.CDS.807 or g.239847.CDS.807 | -
PRFGS: Phosphoribosylformylglycinamidine Synthase | ATP + N2-Formyl-N1-(5-phospho-D-ribosyl)glycinamide + L-glutamine + Water → ADP + 2-(Formamido)-N1-(5-phospho-D-ribosyl)acetamidine + L-glutamate(1-) + proton + hydrogenphosphate | cytosol | 6.3.5.3 | g.239847.CDS.432 and g.239847.CDS.814 and g.239847.CDS.885 | -
PRAIS: phosphoribosylaminoimidazole synthase | ATP + 2-(Formamido)-N1-(5-phospho-D-ribosyl)acetamidine → ADP + 5-amino-1-(5-phospho-D-ribosyl)imidazole + 2 proton + hydrogenphosphate | cytosol | 6.3.3.1 | g.239847.CDS.153 or g.239847.CDS.153 | -
AIRC4: Phosphoribosylaminoimidazole carboxylase | 5-amino-1-(5-phospho-D-ribosyl)imidazole + ATP + Bicarbonate → 5-amino-1-(5-phospho-D-ribosyl)imidazole-4-carboxylate + ADP + proton + hydrogenphosphate | cytosol | - | g.239847.CDS.228 and g.239847.CDS.67 | -
PRASCSi: phosphoribosylaminoimidazolesuccinocarboxamide synthase | 5-amino-1-(5-phospho-D-ribosyl)imidazole-4-carboxylate + L-aspartate(1-) + ATP → (S)-2-[5-Amino-1-(5-phospho-D-ribosyl)imidazole-4-carboxamido]succinate + ADP + proton + hydrogenphosphate | cytosol | 6.3.2.6 | g.239847.CDS.317 or g.239847.CDS.153 | -